Pathway: Terpenoid backbone biosynthesis - Staphylococcus aureus subsp. aureus TCH60
KEGG pathway suq00900
Organism: Staphylococcus aureus subsp. aureus TCH60 (Prokaryotes > Bacteria > Bacilli > Staphylococcus)
Derived from the reference map by orthology, which does not show that the pathway is active here.
Class: Metabolism > Metabolism of terpenoids and polyketides

Terpenoids, also known as isoprenoids, are a large class of natural products consisting of isoprene (C5) units. There are two biosynthetic pathways, the mevalonate pathway and the non-mevalonate pathway or the MEP/DOXP pathway, for the terpenoid building blocks: isopentenyl diphosphate (IPP) and dimethylallyl diphosphate (DMAPP). The action of prenyltransferases then generates higher-order building blocks: geranyl diphosphate (GPP), farsenyl diphosphate (FPP), and geranylgeranyl diphosphate (GGPP), which are the precursors of monoterpenoids (C10), sesquiterpenoids (C15), and diterpenoids (C20), respectively. Condensation of these building blocks gives rise to the precursors of sterols (C30) and carotenoids (C40). The MEP/DOXP pathway is absent in higher animals and fungi, but in green plants the MEP/DOXP and mevalonate pathways co-exist in separate cellular compartments. The MEP/DOXP pathway, operating in the plastids, is responsible for the formation of essential oil monoterpenes and linalyl acetate, some sesquiterpenes, diterpenes, and carotenoids and phytol. The mevalonate pathway, operating in the cytosol, gives rise to triterpenes, sterols, and most sesquiterpenes.

C10-C20 isoprenoid biosynthesis, bacteria (module M00364, complete in this genome)
1. Dimethylallyl diphosphate + Isopentenyl diphosphate => Geranyl diphosphate. Dimethylallyl diphosphate + Isopentenyl diphosphate <=> Diphosphate + Geranyl diphosphate (R01658, EC 2.5.1.1). Catalysed by geranylgeranyl diphosphate synthase, type II: HMPREF0772_11619.
2. Geranyl diphosphate + Isopentenyl diphosphate => trans,trans-Farnesyl diphosphate. Geranyl diphosphate + Isopentenyl diphosphate <=> Diphosphate + trans,trans-Farnesyl diphosphate (R02003, EC 2.5.1.10). Catalysed by geranylgeranyl diphosphate synthase, type II: HMPREF0772_11619.
3. trans,trans-Farnesyl diphosphate + Isopentenyl diphosphate => Geranylgeranyl diphosphate. trans,trans-Farnesyl diphosphate + Isopentenyl diphosphate <=> Diphosphate + Geranylgeranyl diphosphate (R02061, EC 2.5.1.29). Catalysed by geranylgeranyl diphosphate synthase, type II: HMPREF0772_11619.

C5 isoprenoid biosynthesis, mevalonate pathway (module M00095, partly present)
1. Acetyl-CoA <=> Acetoacetyl-CoA. 2 Acetyl-CoA <=> CoA + Acetoacetyl-CoA (R00238, EC 2.3.1.9). Catalysed by acetyl-CoA C-acetyltransferase: HMPREF0772_12613, HMPREF0772_10140.
2. Acetoacetyl-CoA + Acetyl-CoA => (S)-3-Hydroxy-3-methylglutaryl-CoA. (S)-3-Hydroxy-3-methylglutaryl-CoA + CoA <=> Acetyl-CoA + H2O + Acetoacetyl-CoA (R01978, EC 2.3.3.10). Catalysed by hydroxymethylglutaryl-CoA synthase: HMPREF0772_10645.
3. (S)-3-Hydroxy-3-methylglutaryl-CoA => (R)-Mevalonate. Reaction R02082. No gene is listed for this step.
4. (R)-Mevalonate => (R)-5-Phosphomevalonate. ATP + (R)-Mevalonate <=> ADP + (R)-5-Phosphomevalonate (R02245, EC 2.7.1.36). Catalysed by mevalonate kinase: mvk (HMPREF0772_12598).
5. (R)-5-Phosphomevalonate => (R)-5-Diphosphomevalonate. ATP + (R)-5-Phosphomevalonate <=> ADP + (R)-5-Diphosphomevalonate (R03245, EC 2.7.4.2). Catalysed by phosphomevalonate kinase: HMPREF0772_12596.
6. (R)-5-Diphosphomevalonate => Isopentenyl diphosphate. ATP + (R)-5-Diphosphomevalonate <=> ADP + Orthophosphate + Isopentenyl diphosphate + CO2 (R01121, EC 4.1.1.33). Catalysed by diphosphomevalonate decarboxylase: mvaD (HMPREF0772_12597).
7. Isopentenyl diphosphate <=> Dimethylallyl diphosphate (R01123, EC 5.3.3.2). Catalysed by isopentenyl-diphosphate Delta-isomerase: fni (HMPREF0772_10848).

Further reactions
(S)-3-Hydroxy-3-methylglutaryl-CoA <=> (R)-Mevalonate. (R)-Mevalonate + CoA + 2 NAD+ <=> (S)-3-Hydroxy-3-methylglutaryl-CoA + 2 NADH + 2 H+ (R02081, EC 1.1.1.88). Catalysed by hydroxymethylglutaryl-CoA reductase: HMPREF0772_10646.
4-(Cytidine 5'-diphospho)-2-C-methyl-D-erythritol => 2-Phospho-4-(cytidine 5'-diphospho)-2-C-methyl-D-erythritol. 4-(Cytidine 5'-diphospho)-2-C-methyl-D-erythritol + ATP <=> 2-Phospho-4-(cytidine 5'-diphospho)-2-C-methyl-D-erythritol + ADP (R05634, EC 2.7.1.148). Catalysed by 4-diphosphocytidyl-2-C-methyl-D-erythritol kinase: ispE (HMPREF0772_10025).
trans,trans-Farnesyl diphosphate => di-trans,poly-cis-Undecaprenyl diphosphate. trans,trans-Farnesyl diphosphate + 8 Isopentenyl diphosphate <=> di-trans,poly-cis-Undecaprenyl diphosphate + 8 Diphosphate (R06447, EC 2.5.1.31). Catalysed by undecaprenyl diphosphate synthase: HMPREF0772_11969.
trans,trans-Farnesyl diphosphate => all-trans-Heptaprenyl diphosphate. trans,trans-Farnesyl diphosphate + 4 Isopentenyl diphosphate <=> all-trans-Heptaprenyl diphosphate + 4 Diphosphate (R09247, EC 2.5.1.30). Catalysed by heptaprenyl diphosphate synthase component 1: HMPREF0772_11734; heptaprenyl diphosphate synthase component 2: HMPREF0772_11736.

Compounds on the reference map, across all species
Pyruvate; Acetyl-CoA; D-Glyceraldehyde 3-phosphate; Isopentenyl diphosphate; Dimethylallyl diphosphate; Acetoacetyl-CoA; Geranyl diphosphate; Geranylgeranyl diphosphate; (S)-3-Hydroxy-3-methylglutaryl-CoA; (R)-Mevalonate; trans,trans-Farnesyl diphosphate; (R)-5-Phosphomevalonate; (2E,6E)-Farnesol; (R)-5-Diphosphomevalonate; all-trans-Hexaprenyl diphosphate; cis-1,4-Polyisoprene; 2-trans,6-trans-Farnesal; all-trans-Nonaprenyl diphosphate; all-trans-Octaprenyl diphosphate; all-trans-Heptaprenyl diphosphate; Protein C-terminal S-farnesyl-L-cysteine; di-trans,poly-cis-Undecaprenyl diphosphate; Protein C-terminal S-farnesyl-L-cysteine methyl ester; Phytyl diphosphate; ditrans,polycis-Polyprenyl diphosphate; Polyprenol; 2-C-Methyl-D-erythritol 4-phosphate; 4-(Cytidine 5'-diphospho)-2-C-methyl-D-erythritol; 2-Phospho-4-(cytidine 5'-diphospho)-2-C-methyl-D-erythritol; 1-Deoxy-D-xylulose 5-phosphate; 2-C-Methyl-D-erythritol 2,4-cyclodiphosphate; 1-Hydroxy-2-methyl-2-butenyl 4-diphosphate; Isoprene; 2-cis,6-trans-Farnesyl diphosphate; all-trans-Decaprenyl diphosphate; trans,octacis-Decaprenyl diphosphate; Farnesylcysteine; 2-cis,6-cis-Farnesyl diphosphate; tritrans,heptacis-Undecaprenyl diphosphate; trans,polycis-Polyprenyl diphosphate; S-Farnesyl protein; trans,trans-Farnesyl phosphate; Isopentenyl phosphate; (R)-Mevalonate 3-phosphate; (R)-Mevalonate 3,5-bisphosphate; trans-Anhydromevalonate 5-phosphate

Modules complete in this genome
C10-C20 isoprenoid biosynthesis, bacteria (M00364)

Related pathways
Glycolysis / Gluconeogenesis; Ubiquinone and other terpenoid-quinone biosynthesis; Cysteine and methionine metabolism; Carotenoid biosynthesis
